One subsystem of AGORA2 Mycoplasma pneumoniae 19294, a genome-scale metabolic model of Mycoplasma pneumoniae 19294, version 2.01: 8 reactions and 3 genes.
Reactions are grouped by the subsystem they have in other AGORA2 strains.

- 2-Dehydropantoate <-> 3-methyl-2-oxobutanoate + formaldehyde in the cytoplasm. 2 dehydropantoate formaldehyde lyase 3 methyl 2 oxobutanoate forming, no gene assigned.
- apoprotein + Coenzyme A -> acyl carrier protein + proton + adenosine 3,5-bismonophosphate(4-) in the cytoplasm. acyl-carrier protein synthase (EC 2.7.8.7), encoded by B434_RS03185.
- 2-Dehydropantoate + proton + Nicotinamide adenine dinucleotide phosphate - reduced <-> Nicotinamide adenine dinucleotide phosphate + (R)-Pantoate in the cytoplasm. 2 dehydropantoate 2 reductase (EC 1.1.1.169), no gene assigned.
- ATP + (R)-Pantothenate -> D-4-Phosphopantothenate + ADP + proton in the cytoplasm. Pantothenate Kinase (EC 2.7.1.33), no gene assigned.
- D-4-Phosphopantothenate + ATP + L-cysteine -> N-((R)-4-Phosphopantothenoyl)-L-cysteine + AMP + proton + Diphosphate in the cytoplasm. Phosphopantothenate-Cysteine Ligase (EC 6.3.2.-, 6.3.2.5), no gene assigned.
- N-((R)-4-Phosphopantothenoyl)-L-cysteine + proton -> Carbon dioxide + Pantetheine 4-phosphate in the cytoplasm. Phosphopantothenoylcysteine Decarboxylase (EC 4.1.1.36), no gene assigned.
- ATP + proton + Pantetheine 4-phosphate -> Dephospho-CoA + Diphosphate in the cytoplasm. Phosphopantetheine Adenylyltransferase (Ec 2.7.7.3), no gene assigned.
- ATP + Dephospho-CoA -> ADP + Coenzyme A + proton in the cytoplasm. Dephospho Coenzyme A Kinase (EC 2.7.1.24), encoded by B434_RS03685 or coaE.

Subsystem: CoA synthesis